G_Phenylalanine, tyrosine and tryptophan biosynthesis in an organism or community that the file does not name
Subsystem of H. lacustris strain nies (asaldivar93/haematococcus_lacustris), a genome-scale metabolic model of an organism or community that the file does not name. It holds 3 reactions and 2 genes.

reaction | equation | compartment | EC | gene rule | PMID
phenylalanine---tRNA ligase | ATP + L-Phenylalanine + tRNA(Phe) => AMP + H+ + L-Phenylalanyl-tRNA(Phe) + Diphosphate | mitochondrion | - | GFH22337.1 | -
L-Phenylalanine:2-oxoglutarate aminotransferase, chloroplast | L-Glutamate + Phenylpyruvate <=> 2-Oxoglutarate + L-Phenylalanine | chloroplast | 2.6.1.1, 2.6.1.5, 2.6.1.57 | GFH09772.1 | -
tyrosine transaminase, chloroplast | 3-(4-Hydroxyphenyl)pyruvate + L-Glutamate <=> 2-Oxoglutarate + L-Tyrosine | chloroplast | 2.6.1.1, 2.6.1.5, 2.6.1.57 | GFH09772.1 | -